One subsystem of KBase model GCF_000512915.1, a genome-scale metabolic model of Barnesiella viscericola DSM 18177: 36 reactions and 29 genes.
The model file names no subsystems; reactions are grouped by the subsystem or pathway that their identifiers have in BiGG, VMH, KEGG or MetaCyc, so a group may be only a fragment of its pathway.

1. ATP:CMP phosphotransferase, EC 2.7.4.14, 2.7.4.25
   ATP + CMP + H+ <=> ADP + CDP  (cytosol)
   Genes: BARVI_RS04485 and cmk

2. ATP:dCMP phosphotransferase, EC 2.7.4.14, 2.7.4.25
   ATP + H+ + dCMP <=> ADP + dCDP  (cytosol)
   Genes: BARVI_RS04485 and cmk

3. 2'-Deoxycytidine 5'-monophosphate phosphohydrolase, EC 3.1.3.-, 3.1.3.5
   H2O + dCMP => Phosphate + Deoxycytidine  (cytosol)
   Genes: BARVI_RS09385 and BARVI_RS09390

4. Deoxycytidine aminohydrolase, EC 3.5.4.14, 3.5.4.5
   H2O + H+ + Deoxycytidine => NH3 + Deoxyuridine  (cytosol)
   Genes: BARVI_RS05800

5. ATP:deoxyuridine 5'-phosphotransferase, EC 2.7.1.21
   ATP + Deoxyuridine <=> ADP + H+ + dUMP  (cytosol)
   Genes: BARVI_RS09810

6. 2'-Deoxyuridine 5'-monophosphate phosphohydrolase, EC 3.1.3.5
   H2O + dUMP => Phosphate + Deoxyuridine  (cytosol)
   Genes: (BARVI_RS09385 and BARVI_RS09390) or surE

7. deoxyuridine:orthophosphate 2-deoxy-D-ribosyltransferase, EC 2.4.2.1, 2.4.2.23, 2.4.2.3
   Phosphate + Deoxyuridine <=> Uracil + deoxyribose-1-phosphate  (cytosol)
   Genes: BARVI_RS05265 and BARVI_RS03920

8. uracil hydro-lyase (adding D-ribose 5-phosphate;pseudouridine-5'-phosphate-forming), EC 3.2.-.-, 4.2.1.70
   Uracil + ribose-5-phosphate => H2O + Pseudouridine 5'-phosphate  (cytosol)
   Genes: (truB and truA) or (BARVI_RS11300 and BARVI_RS08780)

9. UMP:diphosphate phospho-alpha-D-ribosyltransferase, EC 2.4.2.9
   Uracil + PRPP => PPi + H+ + UMP  (cytosol)
   Genes: upp

10. Uridine 5'-monophosphate phosphohydrolase, EC 3.1.3.5
   H2O + UMP => Phosphate + Uridine  (cytosol)
   Genes: BARVI_RS09385 and BARVI_RS09390

11. GTP:uridine 5'-phosphotransferase, EC 2.7.1.48
   GTP + Uridine <=> GDP + H+ + UMP  (cytosol)
   Genes: BARVI_RS07090 and udk

12. ATP:uridine 5'-phosphotransferase, EC 2.7.1.48
   ATP + Uridine <=> ADP + H+ + UMP  (cytosol)
   Genes: BARVI_RS07090 and udk

13. ITP:uridine 5'-phosphotransferase, EC 2.7.1.48
   ITP + Uridine <=> H+ + IDP + UMP  (cytosol)
   Genes: BARVI_RS07090 and udk

14. ITP:cytidine 5'-phosphotransferase, EC 2.7.1.48
   ITP + Cytidine <=> CMP + H+ + IDP  (cytosol)
   Genes: BARVI_RS04485 and cmk

15. ATP:UMP phosphotransferase, EC 2.7.4.14, 2.7.4.22, 2.7.4.4
   ATP + H+ + UMP => ADP + UDP  (cytosol)

16. 5,10-Methylenetetrahydrofolate:dUMP C-methyltransferase, EC 2.1.1.45
   5-10-Methylenetetrahydrofolate + dUMP => dTMP + Dihydrofolate  (cytosol)
   Genes: BARVI_RS08305

17. Thymidylate 5'-phosphohydrolase, EC 3.1.3.35, 3.1.3.5
   H2O + dTMP => Phosphate + Thymidine  (cytosol)
   Genes: BARVI_RS09385 and BARVI_RS09390

18. ATP:thymidine 5'-phosphotransferase, EC 2.7.1.21
   ATP + Thymidine <=> ADP + H+ + dTMP  (cytosol)
   Genes: BARVI_RS09810

19. ATP:dTMP phosphotransferase, EC 2.7.4.12, 2.7.4.13, 2.7.4.9
   ATP + H+ + dTMP => ADP + dTDP  (cytosol)

20. dCMP aminohydrolase, EC 3.5.4.12
   H2O + H+ + dCMP => NH3 + dUMP  (cytosol)
   Genes: BARVI_RS02115

21. Orotidine-5'-phosphate:diphosphate phospho-alpha-D-ribosyl-transferase, EC 2.4.2.10
   PRPP + Orotate => PPi + H+ + Orotidylic acid  (cytosol)
   Genes: pyrE

22. orotidine-5'-phosphate carboxy-lyase (UMP-forming), EC 4.1.1.23
   H+ + Orotidylic acid => CO2 + UMP  (cytosol)
   Genes: pyrF

23. (S)-Dihydroorotate amidohydrolase, EC 3.5.2.3
   H2O + S-Dihydroorotate <=> H+ + N-Carbamoyl-L-aspartate  (cytosol)
   Genes: BARVI_RS08980

24. Cytidine-5'-monophosphate phosphohydrolase, EC 3.1.3.5, 3.1.3.91
   H2O + CMP => Phosphate + Cytidine  (cytosol)
   Genes: BARVI_RS09385 and BARVI_RS09390

25. GTP:cytidine 5'-phosphotransferase, EC 2.7.1.-, 2.7.1.48
   GTP + Cytidine <=> GDP + CMP + H+  (cytosol)
   Genes: BARVI_RS07090 and udk

26. ATP:cytidine 5'-phosphotransferase, EC 2.7.1.-, 2.7.1.213, 2.7.1.48
   ATP + Cytidine <=> ADP + CMP + H+  (cytosol)
   Genes: BARVI_RS07090 and udk

27. UTP:cytidine 5'-phosphotransferase, EC 2.7.1.48
   UTP + Cytidine <=> UDP + CMP + H+  (cytosol)
   Genes: BARVI_RS07090 and udk

28. Cytidine aminohydrolase, EC 3.5.4.5
   H2O + H+ + Cytidine => NH3 + Uridine  (cytosol)
   Genes: BARVI_RS05800

29. UTP:L-glutamine amido-ligase (ADP-forming), EC 6.3.4.2
   H2O + ATP + L-Glutamine + UTP => ADP + Phosphate + L-Glutamate + CTP + 2 H+  (cytosol)
   Genes: pyrG

30. 2'-Deoxyuridine 5'-triphosphate:oxydized-thioredoxin 2'-oxidoreductase, EC 1.17.4.2
   CTP + trdrd => H2O + dCTP + trdox  (cytosol)
   Genes: BARVI_RS07565

31. NADPH:oxidized-thioredoxin oxidoreductase, EC 1.6.4.5, 1.8.1.9
   NADPH + H+ + trdox <=> NADP + trdrd  (cytosol)
   Genes: trxB

32. 2'-Deoxyuridine 5'-triphosphate:oxydized-thioredoxin 2'-oxidoreductase, EC 1.17.4.2
   UTP + trdrd => H2O + dUTP + trdox  (cytosol)
   Genes: BARVI_RS07565

33. dUTP nucleotidohydrolase, EC 3.6.1.19, 3.6.1.23
   H2O + dUTP => PPi + 2 H+ + dUMP  (cytosol)
   Genes: dut

34. UTP:ammonia ligase(ADP-forming), EC 6.3.4.2
   ATP + NH3 + UTP <=> ADP + Phosphate + CTP + 2 H+  (cytosol)
   Genes: pyrG

35. hydrogen-carbonate:L-glutamine amido-ligase (ADP-forming, carbamate-phosphorylating), EC 6.3.5.5
   H2O + 2 ATP + L-Glutamine + H2CO3 => 2 ADP + Phosphate + L-Glutamate + 2 H+ + Carbamoylphosphate  (cytosol)
   Genes: carB and carA

36. Carbamoyl-phosphate:L-aspartate carbamoyltransferase, EC 2.1.3.2
   L-Aspartate + Carbamoylphosphate => Phosphate + H+ + N-Carbamoyl-L-aspartate  (cytosol)
   Genes: pyrB or pyrI

Genes: BARVI_RS04485, cmk, BARVI_RS09385, BARVI_RS09390, BARVI_RS07565, pyrF, BARVI_RS02115, pyrE, BARVI_RS08980, BARVI_RS07090, udk, BARVI_RS09810, truB, truA, BARVI_RS11300, BARVI_RS08780, upp, pyrG, pyrB, pyrI, carB, carA, BARVI_RS05800, surE, BARVI_RS05265, BARVI_RS03920, dut, trxB, BARVI_RS08305

Subsystem: Pyrimidine metabolism